Biosynthesis of type II polyketide products in Methanohalobium evestigatum (strain DSM 3721 / OCM 161 / Z-7303)
Subsystem of Path2Models BMID000000140336, a genome-scale metabolic model of Methanohalobium evestigatum (strain DSM 3721 / OCM 161 / Z-7303). It holds 1 reaction and 1 gene.
The model assigns no subsystems; reactions are grouped by the KEGG pathway of their KEGG reaction, so a group may be only a fragment of its pathway. Arrows are two-way because the pipeline did not curate directions.

- 2 H(+) + NADH(2-) + flavin mononucleotide ⇌ FMNH2 + NAD(+) in the intracellular. FMNH2:NAD+ oxidoreductase (EC 1.5.1.-, 1.5.1.29, 1.5.1.39, 1.5.1.41, 1.5.1.42), encoded by MetaCyc_GHG3_1454_MONOMER.